One subsystem of Path2Models BMID000000140592, a genome-scale metabolic model of Roseburia hominis (strain DSM 16839 / NCIMB 14029 / A2-183): 20 reactions and 30 genes.
The model assigns no subsystems; reactions are grouped by the KEGG pathway of their KEGG reaction, so a group may be only a fragment of its pathway. Arrows are two-way because the pipeline did not curate directions.

reaction | equation | compartment | EC | gene rule | PMID
D-fructose-1,6-bisphosphate D-glyceraldehyde-3-phosphate-lyase (glycerone-phosphate-forming) | D-fructofuranose 1,6-bisphosphate(4-) <-> D-glyceraldehyde 3-phosphate + glycerone phosphate | intracellular | 4.1.2.13 | fba [RHOM_02510] or MetaCyc_GHYQ_504_MONOMER | -
D-glyceraldehyde-3-phosphate aldose-ketose-isomerase | glycerone phosphate <-> D-glyceraldehyde 3-phosphate | intracellular | 5.3.1.1 | tpiA [RHOM_05175] or MetaCyc_GHYQ_1066_MONOMER | -
D-Fructose 1-phosphate D-glyceraldehyde-3-phosphate-lyase | D-glyceraldehyde + glycerone phosphate <-> D-fructofuranose 1-phosphate(2-) | intracellular | 4.1.2.13 | fba [RHOM_02510] | -
Protein-N(pai)-phosphohistidine:sugar N(pai)-phosphotransferase | 2 H(+) + Protein histidine + D-fructofuranose 1-phosphate(2-) <-> beta-D-fructofuranose + Protein N(pi)-phospho-L-histidine | intracellular | 2.7.1.69 | RHOM_RS15540 [RHOM_16000] | -
ATP:D-fructose 6-phosphotransferase | H(+) + ADP + beta-D-fructofuranose 6-phosphate(2-) <-> beta-D-fructofuranose + ATP | intracellular | 2.7.1.1, 2.7.1.4 | RHOM_RS04740 [RHOM_04820] | -
ATP:D-fructose 1-phosphotransferase | H(+) + ADP + D-fructofuranose 1-phosphate(2-) <-> beta-D-fructofuranose + ATP | intracellular | 2.7.1.3 | RHOM_RS15540 [RHOM_16000] | -
ATP:D-fructose-1-phosphate 6-phosphotransferase | H(+) + D-fructofuranose 1,6-bisphosphate(4-) + ADP <-> ATP + D-fructofuranose 1-phosphate(2-) | intracellular | 2.7.1.56 | pfkB [RHOM_16005] or MetaCyc_GHYQ_3245_MONOMER | -
L-Rhamnulose-1-phosphate lactaldehyde-lyase | (S)-lactaldehyde + glycerone phosphate <-> L-rhamnulose 1-phosphate(2-) | intracellular | 4.1.2.19 | rhaD [RHOM_06075] or MetaCyc_GHYQ_1247_MONOMER | -
ATP:L-rhamnulose 1-phosphotransferase | H(+) + L-rhamnulose 1-phosphate(2-) + ADP <-> L-rhamnulose + ATP | intracellular | 2.7.1.5 | rhaB [RHOM_06065] or MetaCyc_GHYQ_1245_MONOMER | -
L-Rhamnose ketol-isomerase | L-rhamnulose <-> L-rhamnopyranose | intracellular | 5.3.1.14 | RHOM_RS05945 [RHOM_06070] or MetaCyc_GHYQ_1246_MONOMER | -
R02438 | L-rhamnofuranose <-> L-rhamnopyranose | intracellular | - | - | -
ATP:D-fructose-6-phosphate 1-phosphotransferase | H(+) + D-fructofuranose 1,6-bisphosphate(4-) + ADP <-> ATP + beta-D-fructofuranose 6-phosphate(2-) | intracellular | 2.7.1.11 | pfkA [RHOM_03615] or RHOM_RS04645 [RHOM_04745] or RHOM_RS13970 [RHOM_14345] or RHOM_RS05260 [RHOM_05355] or MetaCyc_GHYQ_747_MONOMER or MetaCyc_GHYQ_973_MONOMER or MetaCyc_GHYQ_2910_MONOMER | -
D-Fructose-1,6-bisphosphate 1-phosphohydrolase | H2O + D-fructofuranose 1,6-bisphosphate(4-) <-> beta-D-fructofuranose 6-phosphate(2-) + phosphate | intracellular | 3.1.3.11 | RHOM_RS05260 [RHOM_05355] or pfkA [RHOM_03615] or RHOM_RS04645 [RHOM_04745] or RHOM_RS13970 [RHOM_14345] or MetaCyc_GHYQ_1102_MONOMER | -
diphosphate:D-fructose-6-phosphate 1-phosphotransferase | H(+) + D-fructofuranose 1,6-bisphosphate(4-) + phosphate <-> diphosphate(3-) + beta-D-fructofuranose 6-phosphate(2-) | intracellular | 2.7.1.90 | pfkA [RHOM_03615] or RHOM_RS04645 [RHOM_04745] or RHOM_RS05260 [RHOM_05355] or RHOM_RS13970 [RHOM_14345] or MetaCyc_GHYQ_747_MONOMER or MetaCyc_GHYQ_973_MONOMER or MetaCyc_GHYQ_2910_MONOMER | -
D-mannose-6-phosphate aldose-ketose-isomerase | beta-D-fructofuranose 6-phosphate(2-) <-> D-mannopyranose 6-phosphate(2-) | intracellular | 5.3.1.8 | MetaCyc_GHYQ_2429_MONOMER | -
D-mannose 6-phosphate 1,6-phosphomutase | alpha-D-mannose 1-phosphate(2-) <-> D-mannopyranose 6-phosphate(2-) | intracellular | 5.4.2.8 | MetaCyc_GHYQ_466_MONOMER or MetaCyc_GHYQ_2326_MONOMER or MetaCyc_GHYQ_2338_MONOMER | -
GTP:alpha-D-mannose-1-phosphate guanylyltransferase | H(+) + GTP + alpha-D-mannose 1-phosphate(2-) <-> diphosphate(3-) + GDP-alpha-D-mannose | intracellular | 2.7.7.13 | RHOM_RS11690 [RHOM_12000] or MetaCyc_GHYQ_2429_MONOMER | -
GDP-mannose 4,6-hydro-lyase (GDP-4-dehydro-6-deoxy-D-mannose-forming) | H2O + GDP-4-dehydro-6-deoxy-alpha-D-mannose(2-) <-> GDP-alpha-D-mannose | intracellular | 4.2.1.47 | gmd [RHOM_12010] or MetaCyc_GHYQ_2431_MONOMER | -
GDP:D-mannose-1-phosphate guanylyltransferase | H(+) + GDP-alpha-D-mannose + phosphate <-> H(+) + GDP(2-) + alpha-D-mannose 1-phosphate(2-) | intracellular | 2.7.7.22 | RHOM_RS11690 [RHOM_12000] | -
GDP-L-fucose:NADP+ 4-oxidoreductase (3,5-epimerizing) | H(+) + GDP-4-dehydro-6-deoxy-alpha-D-mannose(2-) + NADPH <-> GDP-beta-L-fucose(2-) + NADP(+) | intracellular | 1.1.1.271 | RHOM_RS11695 [RHOM_12005] | -

Subsystem: Fructose and mannose metabolism